One subsystem of SRR9220139.asm1 (Gibbons-Lab/2021_microbiome_course_data), a genome-scale metabolic model of an organism or community that the file does not name: 11 reactions and 4 genes.
The model file names no subsystems; reactions are grouped by the subsystem or pathway that their identifiers have in BiGG, VMH, KEGG or MetaCyc, so a group may be only a fragment of its pathway.

reaction | equation | compartment | EC | gene rule | PMID
TNT nitroreductase 4 Hydroxylamino 2 6 dinitrotoluene | H+ + 2 Nicotinamide adenine dinucleotide phosphate - reduced + 2 4 6 Trinitrotoluene => 4 Hydroxylamino 2 6 dinitrotoluene + H2O + 2 Nicotinamide adenine dinucleotide phosphate | cytosol | - | k141_233_45 | -
2 4 6 dinitrotoluene meisenheimer dihydrideTNT derived hydroxylamines condensation | 4 Hydroxylamino 2 6 dinitrotoluene + 2 4 6 trinitrotoluene Meisenheimer dihydride complex => N N bis 3 5 dinitrotolyl amine + H2O + Nitrite | cytosol | - | none (spontaneous) | -
N N bis 3 5 dinitrotolyl  amine extrusion pump | N N bis 3 5 dinitrotolyl amine [cytosol] + H+ [periplasm] => N N bis 3 5 dinitrotolyl amine [extracellular space] + H+ [cytosol] | several | - | k141_123_18 and k141_215_18 | -
TNT nitroreductase 4 Hydroxylamino 2 6 dinitrotoluene | H+ + 2 Nicotinamide adenine dinucleotide - reduced + 2 4 6 Trinitrotoluene => 4 Hydroxylamino 2 6 dinitrotoluene + H2O + 2 Nicotinamide adenine dinucleotide | cytosol | - | k141_206_4 or k141_233_45 | -
TNT nitroreductase 2 Hydroxylamino 4 6 dinitrotoluene | H+ + 2 Nicotinamide adenine dinucleotide phosphate - reduced + 2 4 6 Trinitrotoluene => 2 Hydroxylamino 4 6 dinitrotoluene + H2O + 2 Nicotinamide adenine dinucleotide phosphate | cytosol | - | k141_233_45 | -
2 4 6 dinitrotoluene meisenheimer dihydrideTNT derived hydroxylamines condensation | 2 Hydroxylamino 4 6 dinitrotoluene + 2 4 6 trinitrotoluene Meisenheimer dihydride complex => N 2 methyl 3 5 dinitrophenyl 4 methyl 3 5 dinitroaniline + H2O + Nitrite | cytosol | - | none (spontaneous) | -
N  2 methyl 3 5 dinitrophenyl  4 methyl 3 5 dinitroaniline extrusion pump | N 2 methyl 3 5 dinitrophenyl 4 methyl 3 5 dinitroaniline [cytosol] + H+ [periplasm] => N 2 methyl 3 5 dinitrophenyl 4 methyl 3 5 dinitroaniline [extracellular space] + H+ [cytosol] | several | - | k141_123_18 and k141_215_18 | -
TNT nitroreductase 2 Hydroxylamino 4 6 dinitrotoluene | H+ + 2 Nicotinamide adenine dinucleotide - reduced + 2 4 6 Trinitrotoluene => 2 Hydroxylamino 4 6 dinitrotoluene + H2O + 2 Nicotinamide adenine dinucleotide | cytosol | - | k141_233_45 | -
TNT nitroreductase Meisenheimer monohydride complex forming | H+ + Nicotinamide adenine dinucleotide phosphate - reduced + 2 2 4 6 Trinitrotoluene => Nicotinamide adenine dinucleotide phosphate + 2 2 4 6 Trinitrotoluene Meisenheimer monohydride complex | cytosol | - | k141_233_45 | -
TNT nitroreductase Meisenheimer dihydride complex forming | H+ + Nicotinamide adenine dinucleotide phosphate - reduced + 2 2 4 6 Trinitrotoluene Meisenheimer monohydride complex => Nicotinamide adenine dinucleotide phosphate + 2 2 4 6 trinitrotoluene Meisenheimer dihydride complex | cytosol | - | k141_233_45 | -
2 4 6 trinitrotoluene extrusion pump | H+ [periplasm] + 2 4 6 Trinitrotoluene [cytosol] => H+ [cytosol] + 2 4 6 Trinitrotoluene [extracellular space] | several | - | k141_123_18 and k141_215_18 | -

Genes: k141_123_18, k141_215_18, k141_233_45, k141_206_4

Subsystem: Xenobiotic tolerance